One subsystem of AGORA2 Bacillus cereus VD045, a genome-scale metabolic model of Bacillus cereus VD045, version 2.01: 15 reactions and 27 genes.

- Acetyl-CoA + Butanoyl-CoA <=> 3-Oxohexanoyl-CoA + CoA in the cytosol. acetyl-CoA C-acyltransferase (butanoyl-CoA) (r) (EC 2.3.1.16), encoded by IIE_RS23260 or (IIE_RS04715 or IIE_RS07060 or IIE_RS21720) or (WP_011110498.1 or WP_000552081.1 or IIE_RS04715 or IIE_RS07060 or WP_001078004.1 or WP_001206324.1 or IIE_RS21720).
- Acetyl-CoA + Hexanoyl-CoA (n-C6:0CoA) <=> 3-Oxooctanoyl-CoA + CoA in the cytosol. acetyl-CoA C-acyltransferase (hexanoyl-CoA) (r) (EC 2.3.1.16), encoded by IIE_RS23260 or (IIE_RS21720 or IIE_RS07060 or IIE_RS04715).
- Acetyl-CoA + Octanoyl-CoA (n-C8:0CoA) <=> 3-Oxodecanoyl-CoA + CoA in the cytosol. acetyl-CoA C-acyltransferase (octanoyl-CoA) (r) (EC 2.3.1.16), encoded by IIE_RS23260 or (IIE_RS21720 or IIE_RS04715 or IIE_RS07060).
- Acetyl-CoA + Decanoyl-CoA (n-C10:0CoA) <=> 3-Oxododecanoyl-CoA + CoA in the cytosol. acetyl-CoA C-acyltransferase (decanoyl-CoA) (r) (EC 2.3.1.16), encoded by IIE_RS23260 or (IIE_RS04715 or IIE_RS07060 or IIE_RS21720).
- Acetyl-CoA + Dodecanoyl-CoA (n-C12:0CoA) <=> 3-Oxotetradecanoyl-CoA + CoA in the cytosol. acetyl-CoA C-acyltransferase (dodecanoyl-CoA) (r) (EC 2.3.1.16), encoded by IIE_RS23260 or (IIE_RS21720 or IIE_RS07060 or IIE_RS04715).
- Acetyl-CoA + Tetradecanoyl-CoA (n-C14:0CoA) <=> 3-oxopalmitoyl-CoA(4-) + CoA in the cytosol. acetyl-CoA C-acyltransferase (tetradecanoyl-CoA) (r) (EC 2.3.1.16), encoded by IIE_RS23260 or (IIE_RS21720 or IIE_RS04715 or IIE_RS07060).
- H2O + O-Acylcarnitine <=> R total + L-Carnitine + H+ in the cytosol. O-Acylcarnitine acylhydrolase, encoded by IIE_RS08425.
- Acetyl-CoA + ATP + Bicarbonate => ADP + H+ + Malonyl-CoA + phosphate in the cytosol. Acetyl Coenzyme A Carboxylase (EC 6.4.1.2), encoded by WP_000486749.1 or (IIE_RS28465 or IIE_RS28875).
- acyl carrier protein + Malonyl-CoA <=> CoA + Malonyl-[acyl-carrier protein] in the cytosol. Malonyl Coenzyme A-Acp Transacylase (EC 2.3.1.85), encoded by IIE_RS05940 or IIE_RS25545 or IIE_RS25520.
- Malonate + Acetyl-ACP <=> Acetate + Malonyl-[acyl-carrier protein] in the cytosol. acetyl-[acyl-carrier-protein]: malonateS-[acyl-carrier-protein]transferase, encoded by WP_000581387.1.
- acyl carrier protein + Acetyl-CoA <=> Acetyl-ACP + CoA in the cytosol. Acetyl Coenzyme A Acp Transacylase (EC 2.3.1.38), encoded by IIE_RS18915 and IIE_RS18910.
- (S)-3-Hydroxyacyl-CoA + NAD+ <=> 3-Oxoacyl-CoA + H+ + NADH in the cytosol. (3S)-3-Hydroxyacyl-CoA:NAD+ oxidoreductase, encoded by WP_000486339.1 or IIE_RS21725.
- NADP+ + (R)-3-Hydroxyacyl-CoA <=> 3-Oxoacyl-CoA + H+ + NADPH in the cytosol. (3R)-3-Hydroxyacyl-CoA:NADP+ oxidoreductase, encoded by WP_000250414.1 or IIE_RS18250.
- 3-Hydroxybutanoyl-CoA + NADP+ <=> Acetoacetyl-CoA + 2 H+ + NADPH in the cytosol. (S)-3-Hydroxybutanoyl-CoA:NADP+ oxidoreductase, encoded by WP_000473351.1 or IIE_RS23255 or WP_000538875.1.
- O2 + Palmitoyl-CoA (n-C16:0CoA) + All-trans-Retinol => Retinyl Palmitate + CoA + H2O in the cytosol. Palmitoyl-CoA:retinol O-acyltransferase, encoded by IIE_RS23465 or WP_000067215.1.

Genes: WP_000581387.1, IIE_RS23260, IIE_RS04715, IIE_RS07060, IIE_RS21720, WP_011110498.1, WP_000552081.1, WP_001078004.1, WP_001206324.1, IIE_RS08425, WP_000486749.1, IIE_RS28465, IIE_RS28875, IIE_RS18915, IIE_RS18910, WP_000486339.1, IIE_RS21725, WP_000250414.1, IIE_RS18250, WP_000473351.1, IIE_RS23255, WP_000538875.1, IIE_RS05940, IIE_RS25545, IIE_RS25520, IIE_RS23465, WP_000067215.1

Subsystem: Fatty acid oxidation